Phospholipid Biosynthesis CL(16:1(9Z)/17:0cycw7/19:0cycw7/17:0cycw7) (SMP0001584, PW001569)

Organism: Escherichia coli
Category: Metabolic

Description
Phospholipids are membrane components in E. coli. The major phospholipids of E. coli are phosphatidylethanolamine, phosphatidylglycerol, and cardiolipin. All phospholipids contain sn-glycerol-3-phosphate esterified with fatty acids at the sn-1 and sn-2 positions. The reaction starts from a glycerone phosphate (dihydroxyacetone phosphate) produced in glycolysis. The glycerone phosphate is transformed into an sn-glycerol 3-phosphate (glycerol 3 phosphate) by NADPH-driven glycerol-3-phosphate dehydrogenase. sn-Glycerol 3-phosphate is transformed to a 1-acyl-sn-glycerol 3-phosphate (lysophosphatidic acid). This can be achieved by an sn-glycerol-3-phosphate acyltransferase that interacts either with a long-chain acyl-CoA or with an acyl-[acp]. The 1-acyl-sn-glycerol 3-phosphate is transformed into a 1,2-diacyl-sn-glycerol 3-phosphate (phosphatidic acid) through a 1-acylglycerol-3-phosphate O-acyltransferase. This compound is then converted into a CPD-diacylglycerol through a CTP phosphatidate cytididyltransferase. CPD-diacylglycerol can be transformed either into an L-1-phosphatidylserine or an L-1-phosphatidylglycerol-phosphate through a phosphatidylserine synthase or a phosphatidylglycerophosphate synthase, respectively. The L-1-phosphatidylserine transforms into L-1-phosphatidylethanolamine through a phosphatidylserine decarboxylase. On the other hand, L-1-phosphatidylglycerol-phosphate gets transformed into an L-1-phosphatidyl-glycerol through a phosphatidylglycerophosphatase. These 2 products combine to produce a cardiolipin and an ethanolamine. The L-1 phosphatidyl-glycerol can also interact with cardiolipin synthase resulting in a glycerol and a cardiolipin.

Proteins
1-acyl-sn-glycerol-3-phosphate acyltransferase (plsC, P26647); Glycerol-3-phosphate dehydrogenase [NAD(P)+] (gpsA, P0A6S7); Phosphatidylglycerophosphatase A (pgpA, P18200); CDP-diacylglycerol--serine O-phosphatidyltransferase (pssA, P23830); Acyl carrier protein (acpP, P0A6A8); Glycerol-3-phosphate acyltransferase (plsB, P0A7A7); CDP-diacylglycerol--glycerol-3-phosphate 3-phosphatidyltransferase (pgsA, P0ABF8); cardiolipin synthase c (clsC, P75919); Phosphatidate cytidylyltransferase (cdsA, P0ABG1); Phosphatidylserine decarboxylase proenzyme (psd, P0A8K1); Phosphatidylglycerophosphatase B (pgpB, P0A924)

Metabolites
CDP-DG(19:1(9Z)/18:1(9Z)); CL(16:1(9Z)/17:0cycw7c/19:0cycv8c/17:0cycw7c); Carbon dioxide; Coenzyme A; Cytidine monophosphate; Cytidine triphosphate; DG(19:1(9Z)/18:1(9Z)/0:0); Dihydroxyacetone phosphate; Ethanolamine; Glycerol 3-phosphate; Hydrogen Ion; L-Serine; LPA(18:1(9Z)/0:0); NADP; NADPH; Octadecenoyl-CoA (N-C18:1CoA); PE(17:0cycw7c/17:0cycw7c); PG(16:1(9Z)/19:iso); PGP(18:0/18:0); PGP(18:1(9Z)/18:1(9Z)); PS(17:0/17:0); PS(19:iso/18:1(9Z)); Phosphate; Pyrophosphate; Stearoyl-CoA; Water

Reactions and transport
1. Dihydroxyacetone phosphate + Hydrogen Ion + NADPH => NADP + Glycerol 3-phosphate; catalyst: glycerol-3-phosphate dehydrogenase (aerobic) (gpsA); EC 1.1.1.94
2. Acyl carrier protein (acpP) + Glycerol 3-phosphate => Acyl carrier protein (acpP) + LPA(18:1(9Z)/0:0); catalyst: Glycerol-3-phosphate acyltransferase (plsB)
3. LPA(18:1(9Z)/0:0) + Stearoyl-CoA => Coenzyme A + DG(19:1(9Z)/18:1(9Z)/0:0); catalyst: 1-acyl-sn-glycerol-3-phosphate acyltransferase (plsC)
4. Cytidine triphosphate + Hydrogen Ion + DG(19:1(9Z)/18:1(9Z)/0:0) => CDP-DG(19:1(9Z)/18:1(9Z)) + Pyrophosphate; catalyst: Phosphatidate cytidylyltransferase (cdsA)
5. CDP-DG(19:1(9Z)/18:1(9Z)) + Glycerol 3-phosphate => Cytidine monophosphate + Hydrogen Ion + PGP(18:1(9Z)/18:1(9Z)); catalyst: CDP-diacylglycerol--glycerol-3-phosphate 3-phosphatidyltransferase (pgsA)
6. CDP-DG(19:1(9Z)/18:1(9Z)) + L-Serine => Cytidine monophosphate + Hydrogen Ion + PS(19:iso/18:1(9Z)); catalyst: CDP-diacylglycerol--serine O-phosphatidyltransferase (pssA)
7. Acyl carrier protein (acpP) + LPA(18:1(9Z)/0:0) => Acyl carrier protein (acpP) + DG(19:1(9Z)/18:1(9Z)/0:0); catalyst: 1-acyl-sn-glycerol-3-phosphate acyltransferase (plsC)
8. Octadecenoyl-CoA (N-C18:1CoA) + Glycerol 3-phosphate => Coenzyme A + LPA(18:1(9Z)/0:0); catalyst: Glycerol-3-phosphate acyltransferase (plsB)
9. Hydrogen Ion + PS(17:0/17:0) => PE(17:0cycw7c/17:0cycw7c) + Carbon dioxide; catalyst: Phosphatidylserine decarboxylase proenzyme (psd)
10. Water + PGP(18:0/18:0) => PG(16:1(9Z)/19:iso) + Phosphate; catalyst: phosphatidylglycerophosphatase (pgpB, pgpA)
11. PE(17:0cycw7c/17:0cycw7c) + PG(16:1(9Z)/19:iso) => Ethanolamine + CL(16:1(9Z)/17:0cycw7c/19:0cycv8c/17:0cycw7c); catalyst: cardiolipin synthase c (clsC)

Linked pathways
glycolysis and pyruvate dehydrogenase (SMP00807)

References
PMID 26443744